TBepimetabat2973Balanced (celawson87/reverseEcology): Xanthosine utilization (xap region)
Organism: an organism or community that the file does not name
7 reactions and 1 gene.

- H+ + Phosphate + Deoxyguanosine <-> Guanine + deoxyribose-1-phosphate in the cytoplasm. Deoxyguanosine:orthophosphate ribosyltransferase (EC 2.4.2.1, 2.4.2.4), encoded by kb|g.236053.CDS.758.
- H+ + Phosphate + Guanosine <-> Guanine + Ribose 1-phosphate in the cytoplasm. guanosine:orthophosphate ribosyltransferase (EC 2.4.2.1, 2.4.2.15), encoded by kb|g.236053.CDS.758.
- H+ + Phosphate + Xanthosine <-> Ribose 1-phosphate + XAN in the cytoplasm. Xanthosine:orthophosphate ribosyltransferase (EC 2.4.2.1), encoded by kb|g.236053.CDS.758.
- H+ + Phosphate + Adenosine <-> Ribose 1-phosphate + Adenine in the cytoplasm. Adenosine:orthophosphate ribosyltransferase (EC 2.4.2.1), encoded by kb|g.236053.CDS.758.
- H+ + Phosphate + Deoxyadenosine <-> deoxyribose-1-phosphate + Adenine in the cytoplasm. Deoxyadenosine:orthophosphate ribosyltransferase (EC 2.4.2.1, 2.4.2.4), encoded by kb|g.236053.CDS.758.
- H+ + Phosphate + Deoxyinosine <-> deoxyribose-1-phosphate + HYXN in the cytoplasm. Deoxyinosine:orthophosphate ribosyltransferase (EC 2.4.2.1, 2.4.2.4), encoded by kb|g.236053.CDS.758.
- H+ + Phosphate + Inosine <-> Ribose 1-phosphate + HYXN in the cytoplasm. inosine:orthophosphate ribosyltransferase (EC 2.4.2.1, 2.4.2.15), encoded by kb|g.236053.CDS.758.